One subsystem of Polaromonas_sp._JS666_SEED_model (yw595/SEED), a genome-scale metabolic model of Polaromonas sp. JS666: 5 reactions and 4 genes.

- ATP + L-Glutamate + H+ ⇌ ADP + L-Glutamyl 5-phosphate in the cytosol. ATP:L-glutamate 5-phosphotransferase (EC 2.7.2.11), encoded by peg.3098.
- NADPH + L-Glutamyl 5-phosphate → NADP + Phosphate + L-Glutamate5-semialdehyde in the cytosol. L-Glutamate-5-semialdehyde:NADP+ 5-oxidoreductase (phosphorylationg) (EC 1.2.1.41), encoded by peg.5314.
- NAD + L-Proline ⇌ NADH + H+ + 1-Pyrroline-5-carboxylate in the cytosol. L-Proline:NAD+ 5-oxidoreductase (EC 1.5.1.2), encoded by peg.4474.
- NADP + L-Proline ⇌ NADPH + H+ + 1-Pyrroline-5-carboxylate in the cytosol. L-Proline:NADP+ 5-oxidoreductase (EC 1.5.1.2), encoded by peg.4474.
- H2O + NADP + L-Glutamate ⇌ NADPH + NH3 + 2-Oxoglutarate + H+ in the cytosol. L-Glutamate:NADP+ oxidoreductase (deaminating) (EC 1.4.1.4), encoded by peg.1179.

Genes: peg.3098, peg.4474, peg.5314, peg.1179

Subsystem: Proline Synthesis